A KEGG organism pathway
Organism: Escherichia coli O111:H- 11128 (EHEC) (Prokaryotes > Bacteria > Enterobacteria > Escherichia)
Genes are placed on KEGG's reference pathway by orthology. The organism may not use every step.

Reactions
- 2-Hydroxy-2,4-pentadienoate => 4-Hydroxy-2-oxopentanoate. 2-Hydroxy-2,4-pentadienoate + H2O <=> 4-Hydroxy-2-oxopentanoate (R02601, EC 4.2.1.80). Catalysed by 2-keto-4-pentenoate hydratase: mhpD (ECO111_0386).
- 4-Hydroxy-2-oxopentanoate => Pyruvate + Acetaldehyde. Acetaldehyde + Pyruvate <=> 4-Hydroxy-2-oxopentanoate (R00750, EC 4.1.3.39). Catalysed by 4-hydroxy 2-oxovalerate aldolase: mhpE (ECO111_0388).
- Acetaldehyde => Acetyl-CoA. Acetaldehyde + CoA + NAD+ <=> Acetyl-CoA + NADH + H+ (R00228, EC 1.2.1.10). Catalysed by acetaldehyde dehydrogenase: mhpF (ECO111_0387).
- 2-Hydroxymuconate <=> gamma-Oxalocrotonate (R03966, EC 5.3.2.6). Catalysed by 4-oxalocrotonate tautomerase: pptA (ECO111_1852).

Compounds on the reference map, across all species
Pyruvate; Acetyl-CoA; Acetaldehyde; Catechol; Anthranilate; Benzoate; 2-Hydroxy-2,4-pentadienoate; Salicylate; 2-Hydroxy-6-oxo-6-phenylhexa-2,4-dienoate; 4-Chlorobenzoate; 2-Hydroxymuconate; Biphenyl-2,3-diol; 4-Chlorophenylacetate; gamma-Oxalocrotonate; 2,2',3-Trihydroxybiphenyl; 4-Hydroxy-2-oxopentanoate; 1,1-Dichloro-2,2-bis(4-chlorophenyl)ethylene; DDT; 4-Chlorobiphenyl; cis-2,3-Dihydro-2,3-dihydroxy-4'-chlorobiphenyl; 2,3-Dihydroxy-4'-chlorobiphenyl; 2-Hydroxy-6-oxo-6-(4'-chlorophenyl)-hexa-2,4-dienoate; Biphenyl; cis-2,3-Dihydro-2,3-dihydroxybiphenyl; 1,1-Dichloro-2-(dihydroxy-4'-chlorophenyl)-2-(4'-chlorophenyl)ethylene; 6-Oxo-2-hydroxy-7-(4'-chlorophenyl)-3,8,8-trichloroocta-2E,4E,7E-trienoate; 2-(4'-Chlorophenyl)-3,3-dichloropropenoate; 2,3,7,8-Tetrachlorodibenzodioxin; Dibenzofuran; 2-Hydroxy-6-oxo-6-(2-hydroxyphenyl)-hexa-2,4-dienoate; Dibenzo-p-dioxin; 2,2',3-Trihydroxydiphenylether; 2-Hydroxy-6-oxo-6-(2-hydroxyphenoxy)-hexa-2,4-dienoate; Carbazole; 2'-Aminobiphenyl-2,3-diol; 2-Hydroxy-6-oxo-(2'-aminophenyl)-hexa-2,4-dienoate; 3,4,3',4'-Tetrachlorobiphenyl; 2-Hydroxy-3-chloropenta-2,4-dienoate; 3,3',4,4',5-Pentachlorobiphenyl; 1,2,3,7,8-Pentachlorodibenzodioxin; 1,2,3,4,7,8-Hexachlorodibenzodioxin; 1,2,3,6,7,8-Hexachlorodibenzodioxin; 1,2,3,7,8,9-Hexachlorodibenzodioxin; 1,2,3,4,6,7,8-Heptachlorodibenzodioxin; 2,3,7,8-Tetrachlorodibenzofuran; 1,2,3,7,8-Pentachlorodibenzofuran; 2,3,4,7,8-Pentachlorodibenzofuran; 1,2,3,4,7,8-Hexachlorodibenzofuran; 1,2,3,7,8,9-Hexachlorodibenzofuran; 1,2,3,6,7,8-Hexachlorodibenzofuran; 2,3,4,6,7,8-Hexachlorodibenzofuran; 1,2,3,4,6,7,8-Heptachlorodibenzofuran; 1,2,3,4,7,8,9-Heptachlorodibenzofuran; 1,2,3,4,6,7,8,9-Octachlorodibenzofuran; 3,4,4',5-Tetrachlorobiphenyl; 3,4,5,3',4',5'-Hexachlorobiphenyl; 2,3,4,3',4'-Pentachlorobiphenyl; 2,3,4,4',5-Pentachlorobiphenyl; 2,3',4,4',5-Pentachlorobiphenyl; 2,3',4,4',5'-Pentachlorobiphenyl; 2,3,3',4,4',5-Hexachlorobiphenyl; 2,3,3',4,4',5'-Hexachlorobiphenyl; 2,3',4,4',5,5'-Hexachlorobiphenyl; 2,3,3',4,4',5,5'-Heptachlorobiphenyl; 1,2,3,4,6,7,8,9-Octachlorodibenzo-p-dioxin; cis-3-[2,2-Dichloro-1-(4-chlorophenyl)vinyl]-6-chlorocyclohexa-3,5-diene-1,2-diol

The pathway described above: Dioxin degradation - Escherichia coli O111:H- 11128 (EHEC)
KEGG pathway eoi00621
Class: Metabolism > Xenobiotics biodegradation and metabolism

Dioxins and dioxin-like compounds, including PCDDs, PCDFs and PCBs, are persistent organic pollutants (POPs) that are resistant to environmental degradation. However, POPs can be degraded by certain microorganisms with acquisition of a novel set of enzymes, such as biphenyl degradation by Paraburkholderia xenovorans LB400 involving four novel enzymes encoded in operon-like structures. DDT, another POP, and carbazol are also known to be degraded in similar pathways.

Related pathways
- Citrate cycle (TCA cycle); Tyrosine metabolism; Benzoate degradation; Fluorobenzoate degradation; Pyruvate metabolism; Aminobenzoate degradation
